Galactose metabolism in Lachnoclostridium nov ERR1203968
Subsystem of AGORA2 Lachnoclostridium nov ERR1203968, a genome-scale metabolic model of Lachnoclostridium nov ERR1203968, version 2.01. It holds 4 reactions and 5 genes.
Reactions are grouped by the subsystem they have in other AGORA2 strains.

1. Galactokinase (GALK), EC 2.7.1.6
   ATP + D-Galactose → ADP + D-galactopyranose 1-phosphate + H+  (cytoplasm)
   Genes: ERR1203968.contigs.RAST.CDS.1888
   MetaNetX MNXR32659

2. Galactose-1-Phosphate Uridylyltransferase (GALT), EC 2.7.7.10, 2.7.7.64
   D-galactopyranose 1-phosphate + H+ + UTP ⇌ Diphosphate + UDP-D-galactose(2-)  (cytoplasm)
   Genes: ERR1203968.contigs.RAST.CDS.1571
   Rhea 14212; KEGG R00502; MetaNetX MNXR100014

3. UDPglucose 4-Epimerase (UDPG4E), EC 5.1.3.2
   UDPglucose ⇌ UDP-D-galactose(2-)  (cytoplasm)
   Genes: ERR1203968.contigs.RAST.CDS.1279 or ERR1203968.contigs.RAST.CDS.1980
   KEGG R00291; MetaNetX MNXR105057

4. Galactitol-1-phosphate dehydrogenase (GLTPD), EC 1.1.1.251
   Galactitol 1-phosphate + NAD+ ⇌ H+ + NADH + D-Tagatose 6-phosphate  (cytoplasm)
   Genes: ERR1203968.contigs.RAST.CDS.2875
   MetaNetX MNXR2713